Alanine, aspartate and glutamate metabolism in Halothiobacillus neapolitanus c2
Subsystem of KBase model GCF_000024765.1, a genome-scale metabolic model of Halothiobacillus neapolitanus c2. It holds 12 reactions and 18 genes.
The model file names no subsystems; reactions are grouped by the subsystem or pathway that their identifiers have in BiGG, VMH, KEGG or MetaCyc, so a group may be only a fragment of its pathway.

1. L-Aspartic acid:oxygen oxidoreductase (deaminating) (rxn00262_c0), EC 1.4.3.16, 1.4.3.2
   H2O + O2 + L-Aspartate -> NH3 + H2O2 + Oxaloacetate  (cytosol)
   Genes: HNEAP_RS03540
   KEGG R00357

2. L-Aspartate:2-oxoglutarate aminotransferase (rxn00260_c0), EC 2.6.1.1
   2-Oxoglutarate + L-Aspartate <-> L-Glutamate + Oxaloacetate  (cytosol)
   Genes: HNEAP_RS01755 and HNEAP_RS12320 and HNEAP_RS08530 and HNEAP_RS11870
   KEGG R00355

3. L-glutamine:D-fructose-6-phosphate isomerase (deaminating) (rxn00555_c0), EC 2.6.1.16
   L-Glutamine + D-fructose-6-phosphate <-> L-Glutamate + D-Glucosamine phosphate  (cytosol)
   Genes: HNEAP_RS06220
   KEGG R00768

4. 4-Aminobutanoate:2-oxoglutarate aminotransferase (rxn01204_c0), EC 2.6.1.19
   2-Oxoglutarate + GABA <-> L-Glutamate + 4-Oxobutanoate  (cytosol)
   Genes: HNEAP_RS11820
   KEGG R01648

5. L-Glutamate:ammonia ligase (ADP-forming) (rxn00187_c0), EC 6.3.1.2
   ATP + NH3 + L-Glutamate -> ADP + Phosphate + L-Glutamine + H+  (cytosol)
   Genes: HNEAP_RS11815 and HNEAP_RS01020 and HNEAP_RS04025
   KEGG R00253

6. L-aspartate:L-glutamine amido-ligase (AMP-forming) (rxn00416_c0), EC 6.3.5.4
   H2O + ATP + L-Aspartate + L-Glutamine -> PPi + AMP + L-Glutamate + 2 H+ + L-Asparagine  (cytosol)
   Genes: HNEAP_RS03755
   KEGG R00578

7. L-Glutamate:NADP+ oxidoreductase (transaminating) (rxn00085_c0), EC 1.4.1.13
   NADP + 2 L-Glutamate <-> NADPH + 2-Oxoglutarate + L-Glutamine + H+  (cytosol)
   Genes: HNEAP_RS11385 and HNEAP_RS09615
   KEGG R00114

8. L-Glutamine amidohydrolase (rxn00189_c0), EC 3.5.1.2, 3.5.1.38, 6.3.5.4
   H2O + L-Glutamine -> NH3 + L-Glutamate  (cytosol)
   Genes: HNEAP_RS09905
   KEGG R00256

9. Succinate-semialdehyde:NAD+ oxidoreductase (rxn00508_c0), EC 1.2.1.16, 1.2.1.24
   H2O + NAD + 4-Oxobutanoate -> NADH + Succinate + 2 H+  (cytosol)
   Genes: HNEAP_RS10980
   KEGG R00713

10. L-Alanine:glyoxylate aminotransferase (rxn00272_c0), EC 2.6.1.44
   L-Alanine + Glyoxalate <-> Pyruvate + Glycine  (cytosol)
   Genes: HNEAP_RS04380
   KEGG R00369

11. L-Citrulline:L-aspartate ligase (AMP-forming) (rxn01434_c0), EC 6.3.4.5
   ATP + L-Aspartate + Citrulline <-> PPi + AMP + 2 H+ + L-Argininosuccinate  (cytosol)
   Genes: HNEAP_RS03440
   KEGG R01954

12. 2-(Nomega-L-arginino)succinate arginine-lyase (fumarate-forming) (rxn00802_c0), EC 4.3.2.1
   L-Argininosuccinate <-> L-Arginine + Fumarate  (cytosol)
   Genes: HNEAP_RS10725
   KEGG R01086